One subsystem of Gut microbiome atlas model msp_0163, a genome-scale metabolic model of Firmicutes bacterium CAG:227 (metagenomic species pangenome msp_0163): 6 reactions.
The model file names no subsystems; reactions are grouped by the subsystem or pathway that their identifiers have in BiGG, VMH, KEGG or MetaCyc, so a group may be only a fragment of its pathway.

1. CTP:3-deoxy-D-manno-octulosonate cytidylyltransferase, EC 2.7.7.38
   CTP + KDO => PPi + CMP-KDO  (cytosol)

2. D-glycero-D-manno-hepose 1-phosphate adenyltransferase, EC 2.7.-.-, 2.7.7.-
   ATP + D-Glycero-D-manno-heptose1-phosphate <=> PPi + ADP-D-glycero-D-manno-heptose  (cytosol)

3. sedoheptulose 7-phosphate isomerase, EC 5.-.-.-
   Sedoheptulose7-phosphate <=> D-Glycero-D-manno-heptose7-phosphate  (cytosol)

4. D-glycero-D-manno-heptose 7-phosphate kinase, EC 2.7.-.-, 2.7.1.-
   ATP + D-Glycero-D-manno-heptose7-phosphate => ADP + D-Glycero-D-manno-heptose1-7-bisphosphate  (cytosol)

5. UDP-3-O-(3-hydroxymyristoyl)glucosamine acyltransferase, EC 2.3.1.-
   UDP-3-O-(beta-hydroxymyristoyl)-D-glucosamine + HMA => H+ + UDP-2,3-bis(3-hydroxytetradecanoyl)glucosamine + ACP  (cytosol)

6. Endotoxin Synthesis (lauroyl transferase), EC 2.3.1.-
   kdo2-lipid iva + Dodecanoyl-ACP => Lauroyl-KDO2-lipid IV(A) + ACP  (cytosol)

Subsystem: Lipopolysaccharide biosynthesis